De Novo Triacylglycerol Biosynthesis TG(24:0/22:2(13Z,16Z)/18:4(6Z,9Z,12Z,15Z)) (SMP0134821)

Organism: Mus musculus
Category: Metabolite Pathway / Metabolic

Summary:
A triglyceride (TG, triacylglycerol, TAG, or triacylglyceride) is an ester derived from glycerol and three fatty acids. Triglycerides are the main constituents of body fat in humans and other animals, as well as vegetable fat. They are also present in the blood to enable the bidirectional transference of adipose fat and blood glucose from the liver, and are a major component of human skin oils. (Wikipedia) De novo biosynthesis of triglycerides is also known as the phosphatidic acid pathway, and it is mainly associated with the liver and adipose tissue. All membrane-localized enzymes are coloured dark green in the image. First, dihydroxyacetone phosphate (or glycerone phosphate) from glycolysis is used by the cytosolic enzyme glycerol-3-phosphate dehydrogenase [NAD(+)] to synthesize sn-glycerol 3-phosphate. Second, the mitochondrial outer membrane enzyme glycerol-3-phosphate acyltransferase esterifies an acyl-group to the sn-1 position of sn-glycerol 3-phosphate to form 1-acyl-sn-glycerol 3-phosphate (lysophosphatidic acid or LPA). The next three steps are localized to the endoplasmic reticulum membrane. The enzyme 1-acyl-sn-glycerol-3-phosphate acyltransferase converts LPA into phosphatidic acid (1,2-diacyl-sn-glycerol 3-phosphate) by esterifying an acyl-group to the sn-2 position of the glycerol backbone. Next, magnesium-dependent phosphatidate phosphatase catalyzes the conversion of phosphatidic acid into diacylglycerol. Last, the enzyme diacylglycerol O-acyltransferase synthesizes triacylglycerol from diacylglycerol and a fatty acyl-CoA.

Reactions among these elements:
1. Dihydroxyacetone phosphate + NADH => Glycerol 3-phosphate + NAD; enzyme: Glycerol-3-phosphate dehydrogenase [NAD(+)], cytoplasmic (Gpd1)
2. Tetracosanoyl-CoA   + Glycerol 3-phosphate => Coenzyme A + LysoPA(24:0/0:0); enzyme: Glycerol-3-phosphate acyltransferase (Gpam)
3. LysoPA(24:0/0:0) + Docosadienoyl-CoA => Coenzyme A + PA(24:0/22:2(13Z,16Z)); enzyme: 1-Acyl-sn-glycerol-3-phosphate acyltransferase
4. PA(24:0/22:2(13Z,16Z)) + Water => DG(24:0/22:2(13Z,16Z)/0:0) + Phosphate; enzyme: Phosphatidate phosphatase
5. DG(24:0/22:2(13Z,16Z)/0:0) + Stearidonoyl-CoA => TG(24:0/22:2(13Z,16Z)/18:4(6Z,9Z,12Z,15Z)) + Coenzyme A; enzyme: Diacylglycerol O-acyltransferase

Proteins:
Glycerol-3-phosphate dehydrogenase [NAD(+)], cytoplasmic (Gpd1, P13707); Glycerol-3-phosphate dehydrogenase [NAD(+)], cytoplasmic (Gpd1, Q5DTS5); Glycerol-3-phosphate acyltransferase; 1-acyl-sn-glycerol-3-phosphate acyltransferase

Genes in the diagram:
Gpam, Agpat1, Lpin1, Dgat1

Metabolites:
Coenzyme A; DG(24:0/22:2(13Z,16Z)/0:0); Dihydroxyacetone phosphate; Docosadienoyl-CoA; Glycerol 3-phosphate; Hydrogen Ion; LysoPA(24:0/0:0); NAD; NADH; PA(24:0/22:2(13Z,16Z)); Phosphate; Stearidonoyl-CoA; Tetracosanoyl-CoA  ; TG(24:0/22:2(13Z,16Z)/18:4(6Z,9Z,12Z,15Z)); Water

References:
PMID 3027100, PMID 3755721, PMID 3015943, PMID 1721057, PMID 16682971, PMID 16141072, PMID 9299423, PMID 14656967, PMID 15367102, PMID 11792863, PMID 11138012, PMID 9789033